One subsystem of Generated by homology with MetaCyc database (JunGeng/Microbiota-D3), a genome-scale metabolic model of Parasutterella excrementihominis YIT 11859: 3 reactions and 5 genes.

reaction | equation | compartment | EC | gene rule | PMID
carbamoyl phosphate synthase;carbamoyl-phosphate synthetase;carbamoyl phosphate synthetase;glutamine-dependent carbamoyl-phosphate synthase;carbamoyl-phosphate synthase (glutamine-hydrolysing) | 2 ATP + L-glutamine + hydrogencarbonate + H2O => 2 ADP + carbamoyl phosphate + L-glutamate + 2 H+ + phosphate | system | 6.3.5.5 | carB [WP_008810835.1] or carA [WP_008863381.1] | -
dihydroorotate dehydrogenase | (S)-dihydroorotate + ETR-Quinones => ETR-Quinols + orotate | system | 1.3.5.2 | HMPREF9439_RS05425 [WP_008811299.1] | -
orotate phosphoribosyltransferase | orotidine 5'-phosphate + diphosphate <=> orotate + 5-phospho-alpha-D-ribose 1-diphosphate | system | 2.4.2.10 | pyrE [WP_008863448.1] or HMPREF9439_RS11365 [WP_008864971.1] | -

Subsystem: UMP biosynthesis I